One subsystem of AGORA2 Escherichia coli O104 H4 str 11 3677, a genome-scale metabolic model of Escherichia coli O104 H4 str 11 3677, version 2.01: 30 reactions and 42 genes.

reaction | equation | compartment | EC | gene rule | PMID
homoserine O-succinyltransferase | L-homoserine + Succinyl-CoA => CoA + O-Succinyl-L-homoserine | cytosol | 2.3.1.46 | 1048334.3.5029.peg | -
O-succinylhomoserine lyase reversible | L-cysteine + O-Succinyl-L-homoserine <=> L-cystathionine + H+ + Succinate | cytosol | 4.2.99.9 | EUFG_RS01815 or WP_001297633.1 | -
cystathionine b-lyase | L-cystathionine + H2O => L-homocysteine + Ammonium + Pyruvate | cytosol | 4.4.1.8 | 1048334.3.3934_18.peg | -
Adenosylhomocysteinase | S-Adenosyl-L-homocysteine + H2O <=> Adenosine + L-homocysteine | cytosol | 3.3.1.1 | WP_001007142.1 | -
Cystathionine Beta-Synthase | L-homocysteine + L-serine => L-cystathionine + H2O | cytosol | 4.2.1.22 | 1048334.3.3226_5.peg or 1048334.3.3232_7.peg | -
Methionine Synthase | 5-Methyltetrahydrofolate + L-homocysteine => H+ + L-methionine + 5,6,7,8-Tetrahydrofolate | cytosol | 2.1.1.13 | 1048334.3.5035.peg | -
Methionine Adenosyltransferase | ATP + H2O + L-methionine => S-Adenosyl-L-methionine + phosphate + Diphosphate | cytosol | 2.5.1.6 | EUFG_RS07490 or EUFG_RS29200 | -
Methyltransferase | 5 Methyltetrahydropteroyltri L glutamate + S-Adenosyl-L-homocysteine + H+ <=> S-Adenosyl-L-methionine + Tetrahydropteroyltri L glutamate | cytosol | 2.1.1.- | EUFG_RS02350 or WP_000153961.1 | -
S-adenosyl-L-methionine:(S)-coclaurine-N-methyltransferase | S-Adenosyl-L-methionine + (S)-Coclaurine <=> S-Adenosyl-L-homocysteine + H+ + (S)-N-Methylcoclaurine | cytosol | - | WP_001286556.1 or EUFG_RS15375 | -
S-adenosylhomocysteine nucleosidase reversible | S-Adenosyl-L-homocysteine + H2O <=> Adenine + S-Ribosyl-L-homocysteine | cytosol | 3.2.2.9 | EUFG_RS22960 and EUFG_RS22960 | -
S-ribosylhomocysteine cleavage enzyme | S-Ribosyl-L-homocysteine => 4,5-dihydroxy-2,3-pentanedione + L-homocysteine | cytosol | 4.4.1.21 | EUFG_RS08830 or WP_001130210.1 | -
5 methyltetrahydropteroyltriglutamate homocysteine S methyltransferase | 5 Methyltetrahydropteroyltri L glutamate + L-homocysteine => L-methionine + Tetrahydropteroyltri L glutamate | cytosol | 2.1.1.14 | 1048334.3.4846_18.peg | -
methionine g lyase | H2O + L-methionine => 2-Oxobutanoate + Methanethiol + Ammonium | cytosol | 4.4.1.11 | EUFG_RS12615 | -
O-succinylhomoserine lyase (elimination), reversible | H2O + O-Succinyl-L-homoserine <=> 2-Oxobutanoate + H+ + Ammonium + Succinate | cytosol | 4.2.99.9 | EUFG_RS01815 or WP_001297633.1 | -
L-methionine methanethiol-lyase | L-methionine <=> 2-Aminobut-2-enoate + Methanethiol | cytosol | - | EUFG_RS12615 | -
L-methionine-S-oxide reductase, reversible | L-Methionine Sulfoxide + Reduced thioredoxin <=> H2O + L-methionine + Oxidized thioredoxin | cytosol | 1.8.4.13, 1.8.4.14 | EUFG_RS24610 | -
cysteine synthase (Thiosulfate) | O-Acetyl-L-serine + Reduced thioredoxin + thiosulfate(2-) <=> Acetate + L-cysteine + H+ + Sulfite + Oxidized thioredoxin | cytosol | 2.5.1.47 | EUFG_RS10025 | -
Cysteine Desulfhydrase | L-cysteine + H2O => Hydrogen sulfide + Ammonium + Pyruvate | cytosol | 4.4.1.1 | EUFG_RS06755 or WP_001315867.1 | -
cysteine synthase | O-Acetyl-L-serine + Hydrogen sulfide => Acetate + L-cysteine + H+ | cytosol | 2.5.1.47 | 1048334.3.3226_5.peg or 1048334.3.3232_7.peg | -
Cysteine Transaminase | 2-Oxoglutarate + L-cysteine <=> L-glutamate + 3-mercaptopyruvate | cytosol | 2.6.1.1, 2.6.1.3 | WP_000612044.1 | -
2-keto-4-methylthiobutyrate transamination | 2-keto-4-methylthiobutyrate + L-glutamate => 2-Oxoglutarate + L-methionine | cytosol | 2.6.1.5, 2.6.1.57 | EUFG_RS20835 | -
3-Mercaptopyruvate:Cyanide Sulfurtransferase | 3-mercaptopyruvate + Sulfite => Pyruvate + thiosulfate(2-) | cytosol | 2.8.1.2 | EUFG_RS19755 or WP_000951213.1 | -
3-sulfolactate bisulfite-lyase | 3-Sulfolactate <=> H+ + Pyruvate + Sulfite | cytosol | - | WP_001237796.1 or EUFG_RS14485 | -
3-Mercaptolactate:NAD+ Oxidoreductase | 3-Mercaptolactate + NAD+ <=> H+ + 3-mercaptopyruvate + NADH | cytosol | 1.1.1.27 | EUFG_RS03740 | -
3-Mercaptopyruvate Sulfurtransferase | hydrogen cyanide + 3-mercaptopyruvate => H+ + Pyruvate + thiocyanate | cytosol | 2.8.1.2 | EUFG_RS19755 or WP_000951213.1 | -
O-Acetyl-L-homoserine succinate-lyase (adding cysteine) | O-Acetyl-L-homoserine + L-cysteine => Acetate + L-cystathionine + H+ | cytosol | 2.5.1.48 | 1048334.3.4962.peg | -
S-adenosyl-L-methionine:S-adenosyl-L-methionine 3-amino-3-carboxypropyltransferase | 3 S-Adenosyl-L-methionine <=> 3 5-Methylthioadenosine + 4 H+ + Nicotianamine | cytosol | - | EUFG_RS10025 | -
RE3009C | Phosphoadenosine phosphosulfate + Reduced thioredoxin => 2 H+ + adenosine 3,5-bismonophosphate(4-) + Sulfite + Oxidized thioredoxin | cytosol | - | (EUFG_RS08410 and unknown gene) or (WP_000526492.1 or WP_000213043.1) | -
Serine acetyltransferase (EC 2.3.1.30) | Acetyl-CoA + L-serine => O-Acetyl-L-serine + CoA | cytosol | 2.3.1.30 | 1048334.3.2389_1.peg or 1048334.3.4568_1.peg or 1048334.3.695_4.peg | -
L-Serine Ammonia-Lyase Ec:4.3.1.17 | L-serine => Ammonium + Pyruvate | cytosol | 4.3.1.17 | WP_000624298.1 or WP_000622115.1 or ((EUFG_RS08245 or EUFG_RS06265 or EUFG_RS13425) and (EUFG_RS08245 or EUFG_RS13425 or EUFG_RS06265)) | -

Subsystem: Methionine and cysteine metabolism